A KEGG organism pathway
Organism: Bacillus thuringiensis serovar finitimus YBT-020 (Prokaryotes > Bacteria > Bacilli > Bacillus)
Genes are placed on KEGG's reference pathway by orthology. The organism may not use every step.

[Reaction sequence 1]
(1) Nitrate <=> Nitrite. Nitrite + Acceptor + H2O <=> Nitrate + Reduced acceptor (R00798, EC 1.7.99.-). Catalysed by nitrate reductase / nitrite oxidoreductase, alpha subunit: YBT020_10990; nitrate reductase / nitrite oxidoreductase, beta subunit: YBT020_10995; nitrate reductase gamma subunit: YBT020_11005.
(2) Nitrite => Ammonia. Ammonia + 2 H2O + 6 Oxidized ferredoxin <=> Nitrite + 6 Reduced ferredoxin + 6 H+ (R00790, EC 1.7.7.1). Catalysed by ferredoxin-nitrite reductase: YBT020_07770. Alternatively: Ammonia + 3 NAD+ + 2 H2O <=> Nitrite + 3 NADH + 3 H+ (R00787, EC 1.7.1.4). Catalysed by nitrite reductase [NAD(P)H] small subunit: YBT020_11070; nitrite reductase [NAD(P)H] large subunit: YBT020_11075. Alternatively: Ammonia + 3 NADP+ + 2 H2O <=> Nitrite + 3 NADPH + 3 H+ (R00789, EC 1.7.1.4). Catalysed by nitrite reductase [NAD(P)H] small subunit: YBT020_11070; nitrite reductase [NAD(P)H] large subunit: YBT020_11075.

[Further reactions]
  Nitrate => Nitrite. Nitrate + Hydroquinone <=> Nitrite + Quinone + H2O (R09497, EC 1.7.5.1). Catalysed by nitrate reductase / nitrite oxidoreductase, alpha subunit: YBT020_10990; nitrate reductase / nitrite oxidoreductase, beta subunit: YBT020_10995; nitrate reductase gamma subunit: YBT020_11005.
  Ammonia => L-Glutamine. ATP + L-Glutamate + Ammonia <=> ADP + Orthophosphate + L-Glutamine (R00253, EC 6.3.1.2). Catalysed by glutamine synthetase: YBT020_18140.
  L-Glutamate <=> Ammonia. L-Glutamate + NAD+ + H2O <=> 2-Oxoglutarate + Ammonia + NADH + H+ (R00243, EC 1.4.1.2). Catalysed by glutamate dehydrogenase: YBT020_08100.
  L-Glutamate <=> Ammonia. L-Glutamate + NADP+ + H2O <=> 2-Oxoglutarate + Ammonia + NADPH + H+ (R00248, EC 1.4.1.13). Catalysed by glutamate synthase (NADPH) large chain: YBT020_02890.
  L-Glutamine => L-Glutamate. 2 L-Glutamate + NADP+ <=> L-Glutamine + 2-Oxoglutarate + NADPH + H+ (R00114, EC 1.4.1.13). Catalysed by glutamate synthase (NADPH) large chain: YBT020_02890.
  CO2 => HCO3-. HCO3- + H+ <=> CO2 + H2O (R10092, EC 4.2.1.1). Catalysed by carbonic anhydrase: YBT020_23645; carbonic anhydrase: transferase (YBT020_23445).
  Hydroxylamine => Ammonia. Ammonia + NAD+ + H2O <=> Hydroxylamine + NADH + H+ (R00143, EC 1.7.99.1). Catalysed by hydroxylamine reductase: YBT020_16865.
  2-Nitropropane => Nitrite. Ethylnitronate + Oxygen + Reduced FMN <=> Acetaldehyde + Nitrite + FMN + H2O (R00025, EC 1.13.12.16). Catalysed by nitronate monooxygenase: YBT020_07480.
  Formamide => Ammonia + Formate. Formamide + H2O <=> Formate + Ammonia (R00524, EC 3.5.1.49). Catalysed by formamidase: amiF (YBT020_19355).

[Other genes on the map]
  YBT020_11040: nitrate transporter [K02575]

Name of this pathway: Nitrogen metabolism - Bacillus thuringiensis serovar finitimus YBT-020
KEGG pathway btf00910
Class: Metabolism > Energy metabolism
